One subsystem of filtered-Reactions.tbl (DriesClose/Validation-PaRMMoSaHN), a genome-scale metabolic model of an organism or community that the file does not name: 3 reactions and 1 gene.

1. hydrogen-peroxide:hydrogen-peroxide oxidoreductase, EC 1.11.1.6, 1.11.1.21
   2 H2O2 -> 2 H2O + O2  (cytosol)
   Genes: NOEMGP_01435

2. methanol:hydrogen-peroxide oxidoreductase, EC 1.11.1.6, 1.11.1.21
   H2O2 + Methanol -> 2 H2O + Formaldehyde  (cytosol)
   Genes: NOEMGP_01435

3. Hydorogen-peroxide:hydrogen-peroxide oxidoreductase, EC 1.11.1.6, 1.11.1.21
   4 O2 + 2 3-Hydroxyanthranilate -> 2 H+ + 2 H2O2 + 2 O2- + Cinnavalininate  (cytosol)
   Genes: NOEMGP_01435

Subsystem: methanol oxidation to formaldehyde IV